One subsystem of tarmodcandida (hongzhonglu/AlphaGEM), a genome-scale metabolic model of Saccharomyces cerevisiae S288C: 8 reactions and 4 genes.

- 2 hydrogen peroxide -> 2 H2O + oxygen in the compartment p. catalase (EC 1.11.1.6), encoded by O13289. PMID 9931255.
- formate + NAD -> CO2 + NADH in the cytosol. formate dehydrogenase (EC 1.2.1.2), encoded by A0A1D8PNS1.
- isocitrate -> glyoxylate + succinate in the cytosol. isocitrate lyase (EC 4.1.3.1, 4.1.3.30), encoded by Q59RB8.
- NAD + glycolate <-> glyoxylate + H+ + NADH in the cytosol. Glycolate:NAD+ oxidoreductase (EC 1.1.1.26), encoded by A0A1D8PCW3. added after new annotation (PR #142)
- 3-oxalomalate(3-) <-> glyoxylate + oxaloacetate in the cytosol. 3-oxalomalate glyoxylate-lyase (oxaloacetate-forming) (EC 4.1.3.13), no gene assigned. added after the Biolog update (PR #149); rhea:22032;3-oxalomalate(3-)_C Source
- CoA + H+ + 2-hydroxyglutarate <-> glyoxylate + H2O + propionyl-CoA in the cytosol. seed:rxn00681, no gene assigned. metabolites observed in metabolomics data (PR #156) | model.S(400,3932) curated (PR #222) | model.S(601,3932) curated (PR #222) | model.S(610,3932) curated (PR #222)
- glyoxylate + H2O + propionyl-CoA -> CoA + H+ + (2R,3S)-3-methylmalate in the cytosol. malate/beta-methylmalate synthase (EC 2.3.3.-), no gene assigned. metabolites observed in metabolomics data (PR #156)
- H2O + 2-phosphoglycolate -> phosphate + glycolate in the cytosol. 2-phosphoglycolate phosphohydrolase (EC 3.1.3.18), no gene assigned. added after the Biolog update (PR #149); rhea:14369;2-phosphoglycolate_P Source

Genes: O13289, A0A1D8PNS1, Q59RB8, A0A1D8PCW3

Subsystem: Glyoxylate and dicarboxylate metabolism